Ether lipid metabolism in Frateuria aurantia (strain ATCC 33424 / DSM 6220 / NBRC 3245 / NCIMB 13370)
Subsystem of Path2Models BMID000000140422, a genome-scale metabolic model of Frateuria aurantia (strain ATCC 33424 / DSM 6220 / NBRC 3245 / NCIMB 13370). It holds 6 reactions and 3 genes.
The model assigns no subsystems; reactions are grouped by the KEGG pathway of their KEGG reaction, so a group may be only a fragment of its pathway. Arrows are two-way because the pipeline did not curate directions.

1. Plasmanylcholine 2-acylhydrolase (MNXR47457_i), EC 3.1.1.4
   1-alkyl-sn-glycero-3-phosphocholine + fatty acid anion <=> 2-acyl-1-alkyl-sn-glycero-3-phosphocholine + H2O  (intracellular)
   Genes: Fraau_0736

2. Acyl-CoA:1-alkyl-sn-glycero-3-phosphocholine O-acyltransferase (MNXR7814_i), EC 2.3.1.23, 2.3.1.63
   1-alkyl-sn-glycero-3-phosphocholine + acyl-CoA <=> CoA + 2-acyl-1-alkyl-sn-glycero-3-phosphocholine  (intracellular)
   Genes: Fraau_0736

3. Plasmenylethanolamine 2-acylhydrolase (MNXR36416_i), EC 3.1.1.4
   1-(alk-1-enyl)-sn-glycero-3-phosphoethanolamine + fatty acid anion <=> 1-(alk-1-enyl)-2-acyl-sn-glycero-3-phosphoethanolamine + H2O  (intracellular)
   Genes: Fraau_0736

4. Plasmenylethanolamine ethanolamine phosphohydrolase (MNXR17265_i), EC 3.1.4.3
   H(+) + phosphoethanolamine + 1-O-(alk-1-enyl)-2-O-acylglycerol <=> 1-(alk-1-enyl)-2-acyl-sn-glycero-3-phosphoethanolamine + H2O  (intracellular)
   Genes: Fraau_0524 or Fraau_3176

5. Acyl-CoA:1-alkenylglycerophosphoethanolamine O-acyltransferase (MNXR26371_i), EC 2.3.1.121
   CoA + 1-(alk-1-enyl)-2-acyl-sn-glycero-3-phosphoethanolamine <=> acyl-CoA + 1-(alk-1-enyl)-sn-glycero-3-phosphoethanolamine  (intracellular)
   Genes: Fraau_0736

6. R07384 (MNXR17268_i), EC 2.7.8.1
   H(+) + 1-(alk-1-enyl)-2-acyl-sn-glycero-3-phosphoethanolamine + CMP <=> 1-O-(alk-1-enyl)-2-O-acylglycerol + CDP-ethanolamine(1-)  (intracellular)
   Genes: Fraau_0524 or Fraau_3176